De Novo Triacylglycerol Biosynthesis TG(16:1(9Z)/20:4(5Z,8Z,11Z,14Z)/20:3(5Z,8Z,11Z)) (SMP0021480, PW022355)

Organism: Homo sapiens
Category: Metabolite Pathway / Metabolic

Summary
A triglyceride (TG, triacylglycerol, TAG, or triacylglyceride) is an ester derived from glycerol and three fatty acids. Triglycerides are the main constituents of body fat in humans and other animals, as well as vegetable fat. They are also present in the blood to enable the bidirectional transference of adipose fat and blood glucose from the liver, and are a major component of human skin oils. (Wikipedia) De novo biosynthesis of triglycerides is also known as the phosphatidic acid pathway, and it is mainly associated with the liver and adipose tissue. All membrane-localized enzymes are coloured dark green in the image. First, dihydroxyacetone phosphate (or glycerone phosphate) from glycolysis is used by the cytosolic enzyme glycerol-3-phosphate dehydrogenase [NAD(+)] to synthesize sn-glycerol 3-phosphate. Second, the mitochondrial outer membrane enzyme glycerol-3-phosphate acyltransferase esterifies an acyl-group to the sn-1 position of sn-glycerol 3-phosphate to form 1-acyl-sn-glycerol 3-phosphate (lysophosphatidic acid or LPA). The next three steps are localized to the endoplasmic reticulum membrane. The enzyme 1-acyl-sn-glycerol-3-phosphate acyltransferase converts LPA into phosphatidic acid (1,2-diacyl-sn-glycerol 3-phosphate) by esterifying an acyl-group to the sn-2 position of the glycerol backbone. Next, magnesium-dependent phosphatidate phosphatase catalyzes the conversion of phosphatidic acid into diacylglycerol. Last, the enzyme diacylglycerol O-acyltransferase synthesizes triacylglycerol from diacylglycerol and a fatty acyl-CoA.

Proteins
Glycerol-3-phosphate acyltransferase 1, mitochondrial (GPAM, Q9HCL2); Glycerol-3-phosphate dehydrogenase [NAD(+)], cytoplasmic (GPD1, P21695); 1-acyl-sn-glycerol-3-phosphate acyltransferase alpha (AGPAT1, Q99943); Diacylglycerol O-acyltransferase 1 (DGAT1, O75907); Phosphatidate phosphatase LPIN1 (LPIN1, Q14693)

Metabolites
Arachidonyl-CoA; Coenzyme A; DG(16:1(9Z)/20:4(5Z,8Z,11Z,14Z)/0:0); Dihydroxyacetone phosphate; Glycerol 3-phosphate; Hydrogen Ion; LPA(16:1(9Z)/0:0); Meadoyl-CoA; NAD; NADH; PA(16:1(9Z)/20:4(5Z,8Z,11Z,14Z)); Palmitoleyl-CoA; Phosphate; TG(16:1(9Z)/20:4(5Z,8Z,11Z,14Z)/20:3(5Z,8Z,11Z)); Water

Reactions and transport
1. NADH + Dihydroxyacetone phosphate + Hydrogen Ion => NAD + Glycerol 3-phosphate; catalysed by Glycerol-3-phosphate dehydrogenase [NAD(+)], cytoplasmic (GPD1)
2. Palmitoleyl-CoA + Glycerol 3-phosphate => Coenzyme A + LPA(16:1(9Z)/0:0); catalysed by Glycerol-3-phosphate acyltransferase 1, mitochondrial (GPAM)
3. LPA(16:1(9Z)/0:0) + Arachidonyl-CoA => Coenzyme A + PA(16:1(9Z)/20:4(5Z,8Z,11Z,14Z)); catalysed by 1-acyl-sn-glycerol-3-phosphate acyltransferase alpha (AGPAT1)
4. Water + PA(16:1(9Z)/20:4(5Z,8Z,11Z,14Z)) => DG(16:1(9Z)/20:4(5Z,8Z,11Z,14Z)/0:0) + Phosphate; catalysed by Phosphatidate phosphatase LPIN1 (LPIN1)
5. DG(16:1(9Z)/20:4(5Z,8Z,11Z,14Z)/0:0) + Meadoyl-CoA => Coenzyme A + TG(16:1(9Z)/20:4(5Z,8Z,11Z,14Z)/20:3(5Z,8Z,11Z)); catalysed by Diacylglycerol O-acyltransferase 1 (DGAT1)

Linked pathways
Glycolysis via Dihydroxyacetone phosphate

References
PMID 18238778, PMID 21873652, PMID 16214399, PMID 8944226, PMID 24549054, PMID 7772607, PMID 14702039, PMID 17974005